SRR22360834_bin.7 (ParkinsonLab/Chicken_microbiome): octane oxidation
Organism: an organism or community that the file does not name
25 reactions and 1 gene.

1. 2,5-dioxopentanoate:NADP+ 5-oxidoreductase, EC 1.2.1.3, 1.1.1.70
   H2O + NADP + 2,5-Dioxopentanoate <=> 2 H+ + NADPH + 2-Oxoglutarate  (cytosol)
   Genes: k141_3816_4961_2403

2. Acetaldehyde:NAD+ oxidoreductase, EC 1.2.1.3, 1.1.1.70
   H2O + NAD + Acetaldehyde => 2 H+ + NADH + Acetate  (cytosol)
   Genes: k141_3816_4961_2403

3. 3-aminopropanal:NAD+ oxidoreductase, EC 1.2.1.3, 1.1.1.70
   2 H+ + NADH + beta-Alanine <=> H2O + NAD + 3-Aminopropanal  (cytosol)
   Genes: k141_3816_4961_2403

4. D-Glyceraldehyde:NAD+ oxidoreductase, EC 1.2.1.3, 1.1.1.70
   H2O + NAD + D-Glyceraldehyde => 2 H+ + NADH + Glycerate  (cytosol)
   Genes: k141_3816_4961_2403

5. 4-Aminobutyraldehyde:NAD+ oxidoreductase, EC 1.2.1.3, 1.1.1.70
   H2O + NADP + 4-Aminobutanal => 2 H+ + NADPH + GABA  (cytosol)
   Genes: k141_3816_4961_2403

6. 4-aminobutanal:NAD+ 1-oxidoreductase, EC 1.2.1.3, 1.1.1.70
   H2O + NAD + 4-Aminobutanal => 2 H+ + NADH + GABA  (cytosol)
   Genes: k141_3816_4961_2403

7. Indole-3-acetaldehyde:NAD+ oxidoreductase, EC 1.2.1.3, 1.1.1.70
   H2O + NAD + Indoleacetaldehyde <=> 2 H+ + NADH + Indoleacetate  (cytosol)
   Genes: k141_3816_4961_2403

8. 2-Propyn-1-al:NAD+ oxidoreductase, EC 1.2.1.3, 1.1.1.70
   H2O + NAD + 2-Propyn-1-al <=> 2 H+ + NADH + Propynoate  (cytosol)
   Genes: k141_3816_4961_2403

9. D-Glucuronolactone:NAD+ oxidoreductase, EC 1.2.1.3, 1.1.1.70
   2 H2O + NAD + Glucurone => 3 H+ + NADH + D-Glucarate  (cytosol)
   Genes: k141_3816_4961_2403

10. 4-Trimethylammoniobutanal:NAD+ 1-oxidoreductase, EC 1.2.1.3, 1.1.1.70
   H2O + NAD + 4-Trimethylammoniobutanal <=> 2 H+ + NADH + gamma-butyrobetaine  (cytosol)
   Genes: k141_3816_4961_2403

11. 3,4-Dihydroxyphenylacetaldehyde:NAD+ oxidoreductase, EC 1.2.1.3, 1.1.1.70
   H2O + NAD + Protocatechuatealdehyde <=> 2 H+ + NADH + Homoprotocatechuate  (cytosol)
   Genes: k141_3816_4961_2403

12. (S)-Methylmalonate semialdehyde:NAD+ oxidoreductase, EC 1.2.1.3, 1.1.1.70
   H2O + NAD + 3-Oxo-2-methylpropanoate <=> 2 H+ + NADH + Methylmalonate  (cytosol)
   Genes: k141_3816_4961_2403

13. Imidazole acetaldehyde:NAD+ oxidoreductase, EC 1.2.1.3, 1.1.1.70
   H2O + NAD + Imidazole acetaldehyde <=> 2 H+ + NADH + 4-Imidazoleacetate  (cytosol)
   Genes: k141_3816_4961_2403

14. 3alpha,7alpha-Dihydroxy-5beta-cholestan-26-al:NAD+ oxidoreductase, EC 1.2.1.3, 1.1.1.70
   H2O + NAD + 3alpha,7alpha-Dihydroxy-5beta-cholestan-26-al <=> 2 H+ + NADH + 3alpha,7alpha-Dihydroxy-5beta-cholestanate  (cytosol)
   Genes: k141_3816_4961_2403

15. 3,4-Dihydroxymandelaldehyde:NAD+ oxidoreductase, EC 1.2.1.3, 1.1.1.70
   H2O + NAD + 3,4-Dihydroxymandelaldehyde <=> 2 H+ + NADH + Dihydroxymandelic acid  (cytosol)
   Genes: k141_3816_4961_2403

16. 3-Methoxy-4-hydroxyphenylglycolaldehyde:NAD+ oxidoreductase, EC 1.2.1.3, 1.1.1.70
   H2O + NAD + 3-Methoxy-4-hydroxyphenylglycolaldehyde <=> 2 H+ + NADH + Vanillylmandelic acid  (cytosol)
   Genes: k141_3816_4961_2403

17. 5-Hydroxyindoleacetaldehyde:NAD+ oxidoreductase, EC 1.2.1.3, 1.1.1.70
   H2O + NAD + 5-Hydroxyindoleacetaldehyde <=> 2 H+ + NADH + 5-Hydroxyindoleacetate  (cytosol)
   Genes: k141_3816_4961_2403

18. N4-Acetylaminobutanal:NAD+ oxidoreductase, EC 1.2.1.3, 1.1.1.70
   H2O + NAD + N4-Acetylaminobutanal <=> 2 H+ + NADH + 4-Acetamidobutanoate  (cytosol)
   Genes: k141_3816_4961_2403

19. Chloroacetaldehyde:NAD+ oxidoreductase, EC 1.2.1.3, 1.1.1.70
   H2O + NAD + 2-Chloroethanal <=> 2 H+ + NADH + Chloroacetic acid  (cytosol)
   Genes: k141_3816_4961_2403

20. Aldehyde:NAD+ oxidoreductase, EC 1.2.1.3, 1.1.1.70
   H2O + NAD + Perillaldehyde <=> 2 H+ + NADH + Perillic acid  (cytosol)
   Genes: k141_3816_4961_2403

21. 1-octanal dehydrogenase (NAD+), EC 1.2.1.3, 1.1.1.70
   H2O + NAD + octanal <=> 2 H+ + NADH + octanoate  (cytosol)
   Genes: k141_3816_4961_2403

22. fatty aldehyde dehydrogenase, EC 1.2.1.3, 1.1.1.70
   H2O + NAD + 1-Octanal <=> 2 H+ + NADH + octanoate  (cytosol)
   Genes: k141_3816_4961_2403

23. aldehyde dehydrogenase, putative / antiquitin, putative, EC 1.2.1.3, 1.1.1.70
   H2O + Acetaldehyde + NADP => 2 H+ + Acetate + NADPH  (cytosol)
   Genes: k141_3816_4961_2403

24. 3-Butyn-1-al:NAD+ oxidoreductase, EC 1.2.1.3, 1.1.1.70
   H2O + NAD + 3-Butyn-1-al <=> 2 H+ + NADH + 3-Butynoate  (cytosol)
   Genes: k141_3816_4961_2403

25. ALDEHYDE DEHYDROGENASE, EC 1.2.1.3, 1.1.1.70
   H2O + NAD + 2-Oxopropanal => 2 H+ + Pyruvate + NADH  (cytosol)
   Genes: k141_3816_4961_2403